One subsystem of Generated by homology with MetaCyc database (JunGeng/Microbiota-D3), a genome-scale metabolic model of Clostridiales bacterium: 3 reactions and 3 genes.

1. glucose-6-phosphate dehydrogenase;glucose-6-phosphate 1-dehydrogenase;NADP+-dependent glucose-6-phosphate dehydrogenase, EC 1.1.1.49
   D-glucose-6-phosphate + NADP+ → 6-phospho D-glucono-1,5-lactone + NADPH + H+  (system)
   Genes: WP_040382133.1

2. 6-phosphogluconolactonase, EC 3.1.1.31
   6-phospho D-glucono-1,5-lactone + H2O → D-gluconate 6-phosphate + H+  (system)
   Genes: WP_008726005.1

3. 6-phosphogluconate dehydrogenase, decarboxylating;6-phosphogluconate dehydrogenase (decarboxylating), EC 1.1.1.44
   D-gluconate 6-phosphate + NADP+ → CO2 + NADPH + D-ribulose 5-phosphate  (system)
   Genes: WP_008724252.1

Genes: WP_040382133.1, WP_008724252.1, WP_008726005.1

Subsystem: pentose phosphate pathway (oxidative branch) I